Novobiocin biosynthesis - Synechococcus sp. CC9902
KEGG pathway sye00401
Organism: Synechococcus sp. CC9902 (Prokaryotes > Bacteria > Cyanobacteriota > Synechococcus)
Derived from the reference map by orthology, which does not show that the pathway is active here.
Class: Metabolism > Biosynthesis of other secondary metabolites

## Reactions
* L-Tyrosine <=> 3-(4-Hydroxyphenyl)pyruvate. L-Tyrosine + 2-Oxoglutarate <=> 3-(4-Hydroxyphenyl)pyruvate + L-Glutamate (R00734, EC 2.6.1.1, 2.6.1.9). Catalysed by aspartate aminotransferase: Syncc9902_1182; histidinol-phosphate aminotransferase: Syncc9902_2133.
